One subsystem of 685782.3 (emmamglass/ProbioticsAndWomensHealth), a genome-scale metabolic model of Bartonella rochalimae ATCC BAA-1498: 8 reactions and 7 genes.
The model file names no subsystems; reactions are grouped by the subsystem or pathway that their identifiers have in BiGG, VMH, KEGG or MetaCyc, so a group may be only a fragment of its pathway.
The model names genes by KEGG entries, such as bara:BA1379B_006720. These are probably homologs, not this organism's own genes.

1. 2-C-methyl-D-erythritol 2,4-cyclodiphosphate synthase, EC 4.6.1.12
   CMP + 2-C-methyl-D-erythritol2-4-cyclodiphosphate → 2-phospho-4--cytidine5-diphospho-2-C-methyl-D-erythritol  (cytosol)
   Genes: bara:BA1379B_006720

2. Cdp-Me Kinase, EC 2.7.1.148
   4--cytidine5-diphospho-2-C-methyl-D-erythritol + ATP ⇌ ADP + H+ + 2-phospho-4--cytidine5-diphospho-2-C-methyl-D-erythritol  (cytosol)
   Genes: bara:BA1379B_002350

3. (E)-4-hydroxy-3-methylbut-2-en-1-yl-diphosphate:oxidized ferredoxin, EC 1.17.7.1
   2 H+ + 2-C-methyl-D-erythritol2-4-cyclodiphosphate + 2 Reducedferredoxin ⇌ H2O + 1-Hydroxy-2-methyl-2-butenyl 4-diphosphate + 2 Oxidizedferredoxin  (cytosol)
   Genes: bara:BA1379B_011260

4. (E)-4-hydroxy-3-methylbut-2-en-1-yl diphosphate reductase, EC 1.17.1.2
   1-Hydroxy-2-methyl-2-butenyl 4-diphosphate + NADH + H+ → DMAPP + H2O + NAD  (cytosol)
   Genes: sth:STH1670 or bara:BA1379B_008920

5. (2E,6E)-farnesyl diphosphate synthetase, EC 2.5.1.1
   Isopentenyldiphosphate + DMAPP → PPi + H+ + Geranyldiphosphate  (cytosol)
   Genes: barr:Bra60_012360

6. (2E,6E)-farnesyl diphosphate synthase, EC 2.5.1.10
   Geranyldiphosphate + Isopentenyldiphosphate → PPi + H+ + Farnesyldiphosphate  (cytosol)
   Genes: barr:Bra60_012360

7. (2E,6E)-Farnesyl-Diphosphate:Isopentenyl-Diphosphate Farnesyltranstransferase (Adding 5 Isopentenyl Units), EC 2.5.1.90
   5 Isopentenyldiphosphate + Farnesyldiphosphate → Farnesylfarnesylgeraniol + 5 PPi + 5 H+  (cytosol)
   Genes: bara:BA1379B_002320

8. (E)-4-hydroxy-3-methylbut-2-en-1-yl diphosphate reductase, EC 1.17.1.2
   NADPH + H+ + 1-Hydroxy-2-methyl-2-butenyl 4-diphosphate → H2O + NADP + Isopentenyldiphosphate  (cytosol)
   Genes: sth:STH1670 or bara:BA1379B_008920

Genes: bara:BA1379B_006720, bara:BA1379B_002320, sth:STH1670, bara:BA1379B_008920, bara:BA1379B_011260, bara:BA1379B_002350, barr:Bra60_012360

Subsystem: Terpenoid backbone biosynthesis